Pseudomonas_stutzeri_A1501__SEED_model (zhaoxin1010/zhaoxin): Pyruvate metabolism
Organism: Stutzerimonas stutzeri A1501
11 reactions and 12 genes.
The model file names no subsystems; reactions are grouped by the subsystem or pathway that their identifiers have in BiGG, VMH, KEGG or MetaCyc, so a group may be only a fragment of its pathway.

reaction | equation | compartment | EC | gene rule | PMID
rxn01834_c0: S Lactoylglutathione methylglyoxal lyase isomerizing | (R)-S-Lactoylglutathione <=> GSH + 2-Oxopropanal | cytosol_0 | 4.4.1.5 | fig|1111.5.peg.188 | -
rxn01053_c0: (S)-lactaldehyde:NAD+ oxidoreductase | L-Lactaldehyde + H2O + NAD <=> 2 H+ + L-Lactate + NADH | cytosol_0 | 1.2.1.21 | fig|1111.5.peg.1931 | -
rxn00330_c0: L-Malate glyoxylate-lyase (CoA-acetylating) | H2O + Glyoxalate + Acetyl-CoA => L-Malate + H+ + CoA | cytosol_0 | 2.3.3.9 | fig|1111.5.peg.1598 or fig|1111.5.peg.1772 | -
rxn00161_c0: (S)-Malate:NADP+ oxidoreductase(oxaloacetate-decarboxylating) | L-Malate + NADP => Pyruvate + CO2 + NADPH | cytosol_0 | 4.1.1.3 | fig|1111.5.peg.1837 | -
rxn00146_c0: Lactate ferricytochrome c 2 oxidoreductase | 2 Cytochrome c3+ + D-Lactate <=> 2 H+ + Pyruvate + 2 Cytochrome c2+ | cytosol_0 | 1.1.2.5 | fig|1111.5.peg.2662 | -
rxn00147_c0: ATP:pyruvate,water phosphotransferase | ATP + Pyruvate + H2O => H+ + AMP + Phosphate + Phosphoenolpyruvate | cytosol_0 | 2.7.9.2 | fig|1111.5.peg.672 | -
rxn00251_c0: Orthophosphate:oxaloacetate carboxyl-lyase (phosphorylating) | 2 H+ + Oxaloacetate + Phosphate <=> H2O + CO2 + Phosphoenolpyruvate | cytosol_0 | 4.1.1.31 | fig|1111.5.peg.2967 | -
rxn00500_c0: Lactate NAD oxidoreductase | NAD + D-Lactate <=> H+ + Pyruvate + NADH | cytosol_0 | 1.1.1.28 | fig|1111.5.peg.2662 | -
rxn00935_c0: (S)-Malate:(acceptor) oxidoreductase | L-Malate + FAD <=> Oxaloacetate + FADH2 | cytosol_0 | 1.1.99.16 | fig|1111.5.peg.127 | -
rxn00162_c0: Oxaloacetate carboxy-lyase | H+ + Oxaloacetate => Pyruvate + CO2 | cytosol_0 | 4.1.1.3 | fig|1111.5.peg.307 or fig|1111.5.peg.306 | -
rxn01274_c0: S-(2-Hydroxyacyl)glutathione hydrolase | H2O + (R)-S-Lactoylglutathione => H+ + GSH + D-Lactate | cytosol_0 | 3.1.2.6 | fig|1111.5.peg.798 | -